Citrate cycle (TCA cycle) in Helicobacter pylori Shi169
Subsystem of Path2Models BMID000000142527, a genome-scale metabolic model of Helicobacter pylori Shi169. It holds 18 reactions and 15 genes.
The model assigns no subsystems; reactions are grouped by the KEGG pathway of their KEGG reaction, so a group may be only a fragment of its pathway. Arrows are two-way because the pipeline did not curate directions.

reaction | equation | compartment | EC | gene rule | PMID
oxalosuccinate carboxy-lyase (2-oxoglutarate-forming) | H(+) + oxalatosuccinate(3-) ⇌ CO(2) + 2-oxoglutarate | intracellular | 1.1.1.41, 1.1.1.42, 4.1.1.- | HPSH169_00125 | -
2-oxoglutarate:ferredoxin oxidoreductase (decarboxylating) | 2 H(+) + CO(2) + 2 reduced ferredoxin + succinyl-CoA(5-) ⇌ CoA + 2 oxidized ferredoxin + 2-oxoglutarate | intracellular | 1.2.7.3 | HPSH169_03035 or HPSH169_03040 or HPSH169_03045 or HPSH169_03050 | -
Isocitrate:NAD+ oxidoreductase (decarboxylating) | NAD(+) + isocitrate(3-) ⇌ NADH(2-) + CO(2) + 2-oxoglutarate | intracellular | 1.1.1.286, 1.1.1.41 | HPSH169_00125 | -
R00621 | 2 H(+) + 2-oxoglutarate + Thiamine diphosphate ⇌ CO(2) + 3-Carboxy-1-hydroxypropyl-ThPP | intracellular | 1.2.4.2 | HPSH169_03035 or HPSH169_03040 or HPSH169_03045 or HPSH169_03050 | -
R03316 | [Dihydrolipoyllysine-residue succinyltransferase] S-succinyldihydrolipoyllysine + Thiamine diphosphate ⇌ 3-Carboxy-1-hydroxypropyl-ThPP + Enzyme N6-(lipoyl)lysine | intracellular | 1.2.4.2 | HPSH169_03035 or HPSH169_03040 or HPSH169_03045 or HPSH169_03050 | -
enzyme N6-(dihydrolipoyl)lysine:NAD+ oxidoreductase | H(+) + NADH(2-) + Enzyme N6-(lipoyl)lysine ⇌ dihydrolipoylprotein + NAD(+) | intracellular | 1.8.1.4 | HPSH169_03035 or HPSH169_03040 or HPSH169_03045 or HPSH169_03050 or HPSH169_05470 or HPSH169_05475 or HPSH169_05480 or HPSH169_05485 | -
succinyl-CoA:enzyme N6-(dihydrolipoyl)lysine S-succinyltransferase | dihydrolipoylprotein + succinyl-CoA(5-) ⇌ CoA + [Dihydrolipoyllysine-residue succinyltransferase] S-succinyldihydrolipoyllysine | intracellular | 2.3.1.61 | HPSH169_03035 or HPSH169_03040 or HPSH169_03045 or HPSH169_03050 | -
acetyl-CoA:enzyme N6-(dihydrolipoyl)lysine S-acetyltransferase | dihydrolipoylprotein + acetyl-CoA(4-) ⇌ CoA + [Dihydrolipoyllysine-residue acetyltransferase] S-acetyldihydrolipoyllysine | intracellular | 2.3.1.12 | HPSH169_05470 or HPSH169_05475 or HPSH169_05480 or HPSH169_05485 | -
R03270 | H(+) + [Dihydrolipoyllysine-residue acetyltransferase] S-acetyldihydrolipoyllysine + Thiamine diphosphate ⇌ 2-Hydroxyethyl-ThPP + Enzyme N6-(lipoyl)lysine | intracellular | 1.2.4.1 | HPSH169_05470 or HPSH169_05475 or HPSH169_05480 or HPSH169_05485 | -
pyruvate:thiamin diphosphate acetaldehydetransferase (decarboxylating) | H(+) + H(+) + pyruvate + Thiamine diphosphate ⇌ CO(2) + 2-Hydroxyethyl-ThPP | intracellular | 1.2.4.1, 2.2.1.6, 4.1.1.1 | HPSH169_05470 or HPSH169_05475 or HPSH169_05480 or HPSH169_05485 | -
pyruvate:ferredoxin 2-oxidoreductase (CoA-acetylating) | H(+) + CO(2) + reduced ferredoxin + acetyl-CoA(4-) ⇌ CoA + oxidized ferredoxin + pyruvate | intracellular | 1.2.7.-, 1.2.7.1 | HPSH169_05470 or HPSH169_05475 or HPSH169_05480 or HPSH169_05485 | -
Isocitrate:NADP+ oxidoreductase | H(+) + oxalatosuccinate(3-) + NADPH ⇌ NADP(+) + isocitrate(3-) | intracellular | 1.1.1.42 | HPSH169_00125 | -
isocitrate hydro-lyase (cis-aconitate-forming) | H2O + cis-aconitate(3-) ⇌ isocitrate(3-) | intracellular | 4.2.1.3 | HPSH169_03995 | -
citrate hydro-lyase (cis-aconitate-forming) | H2O + cis-aconitate(3-) ⇌ citrate | intracellular | 4.2.1.3, 4.2.1.4 | HPSH169_03995 | -
acetyl-CoA:oxaloacetate C-acetyltransferase (thioester-hydrolysing) | H2O + acetyl-CoA(4-) + oxaloacetate ⇌ H(+) + CoA + citrate | intracellular | 2.3.3.1, 2.3.3.3, 4.1.3.7 | HPSH169_00120 | -
acetyl-CoA:oxaloacetate C-acetyltransferase [(pro-S)-carboxymethyl-forming, ADP-phosphorylating] | CoA + citrate + ATP ⇌ acetyl-CoA(4-) + oxaloacetate + ADP + phosphate | intracellular | 2.3.3.8, 4.1.3.6 | HPSH169_00120 | -
Succinate:ubiquinone oxidoreductase | succinate(2-) + Ubiquinone ⇌ Ubiquinol + fumarate(2-) | intracellular | 1.3.5.1 | HPSH169_00940 or HPSH169_00945 or HPSH169_00950 | -
(S)-malate hydro-lyase (fumarate-forming) | H2O + fumarate(2-) ⇌ (S)-malate | intracellular | 4.2.1.2 | HPSH169_06580 | -